Stilbenoid, diarylheptanoid and gingerol biosynthesis in Mycobacterium tuberculosis (strain KZN 1435 / MDR)
Subsystem of Path2Models BMID000000140450, a genome-scale metabolic model of Mycobacterium tuberculosis (strain KZN 1435 / MDR). It holds 1 reaction and 16 genes.
The model assigns no subsystems; reactions are grouped by the KEGG pathway of their KEGG reaction, so a group may be only a fragment of its pathway. Arrows are two-way because the pipeline did not curate directions.

reaction | equation | compartment | EC | gene rule | PMID
R04257 | piceatannol <=> trans-resveratrol | intracellular | 1.14.-.- | TBMG_00137 or TBMG_00331 or TBMG_00781 or TBMG_00793 or TBMG_00908 or TBMG_01706 or TBMG_01714 or TBMG_01716 or TBMG_02114 or TBMG_02212 or TBMG_02218 or TBMG_02327 or TBMG_02586 or TBMG_02725 or TBMG_03165 or TBMG_03727 | -

Genes: TBMG_00137, TBMG_00331, TBMG_00781, TBMG_00793, TBMG_00908, TBMG_01706, TBMG_01714, TBMG_01716, TBMG_02114, TBMG_02212, TBMG_02218, TBMG_02327, TBMG_02586, TBMG_02725, TBMG_03165, TBMG_03727